One subsystem of KBase model GCF_000012305.1, a genome-scale metabolic model of Psychrobacter arcticus 273-4: 20 reactions and 18 genes.
The model file names no subsystems; reactions are grouped by the subsystem or pathway that their identifiers have in BiGG, VMH, KEGG or MetaCyc, so a group may be only a fragment of its pathway.

- 2-Oxoglutarate + N-Acetylornithine ⇌ L-Glutamate + 2-Acetamido-5-oxopentanoate in the cytosol. N2-Acetyl-L-ornithine:2-oxoglutarate aminotransferase (EC 2.6.1.11), encoded by PSYC_RS05515.
- ATP + L-Glutamate ⇌ ADP + L-Glutamyl 5-phosphate in the cytosol. ATP:L-glutamate 5-phosphotransferase (EC 2.7.2.11), encoded by PSYC_RS07790.
- NADPH + H+ + L-Glutamyl 5-phosphate → NADP + Phosphate + L-Glutamate5-semialdehyde in the cytosol. L-glutamate-5-semialdehyde:NADP+ 5-oxidoreductase (phosphorylating) (EC 1.2.1.41), encoded by PSYC_RS01520.
- L-Glutamate5-semialdehyde → H2O + H+ + 1-Pyrroline-5-carboxylate in the cytosol. L-glutamate 5-semialdehyde dehydratase (spontaneous), no gene assigned.
- FAD + L-Proline ⇌ FADH2 + 1-Pyrroline-5-carboxylate in the cytosol. Proline dehydrogenase (EC 1.5.99.8), encoded by PSYC_RS06485 and PSYC_RS06480.
- NADP + L-Proline ⇌ NADPH + 2 H+ + 1-Pyrroline-5-carboxylate in the cytosol. L-Proline:NADP+ 5-oxidoreductase (EC 1.5.1.2), encoded by PSYC_RS00835.
- NAD + L-Proline ⇌ NADH + 2 H+ + 1-Pyrroline-5-carboxylate in the cytosol. L-Proline:NAD+ 5-oxidoreductase (EC 1.5.1.2), encoded by PSYC_RS00835.
- H2O + NAD + L-Glutamate5-semialdehyde → NADH + L-Glutamate + 2 H+ in the cytosol. L-Glutamate 5-semialdehyde:NAD+ oxidoreductase (EC 1.2.1.88, 1.5.1.12), encoded by PSYC_RS06485 and PSYC_RS06480.
- Acetyl-CoA + L-Glutamate → CoA + H+ + N-Acetyl-L-glutamate in the cytosol. Acetyl-CoA:L-glutamate N-acetyltransferase (EC 2.3.1.1), encoded by PSYC_RS06235 and PSYC_RS10825.
- L-Glutamate + N-Acetylornithine ⇌ Ornithine + N-Acetyl-L-glutamate in the cytosol. N2-Acetyl-L-ornithine:L-glutamate N-acetyltransferase (EC 2.3.1.35), encoded by PSYC_RS06235.
- Ornithine → NH3 + L-Proline in the cytosol. L-ornithine ammonia-lyase (cyclizing; L-proline-forming) (EC 4.3.1.12), encoded by PSYC_RS07210.
- H2O + N-Acetylornithine ⇌ Acetate + Ornithine in the cytosol. N2-Acetyl-L-ornithine amidohydrolase (EC 3.5.1.14, 3.5.1.16), encoded by PSYC_RS09155.
- Ornithine + Carbamoylphosphate → Phosphate + H+ + Citrulline in the cytosol. Carbamoyl-phosphate:L-ornithine carbamoyltransferase (EC 2.1.3.3), encoded by PSYC_RS04970.
- Ornithine + H+ → CO2 + Putrescine in the cytosol. L-ornithine carboxy-lyase (putrescine-forming) (EC 4.1.1.17), no gene assigned.
- ATP + N-Acetyl-L-glutamate ⇌ ADP + n-acetylglutamyl-phosphate in the cytosol. ATP:N-acetyl-L-glutamate 5-phosphotransferase (EC 2.7.2.8), encoded by PSYC_RS03045.
- NADPH + H+ + n-acetylglutamyl-phosphate → NADP + Phosphate + 2-Acetamido-5-oxopentanoate in the cytosol. N-acetyl-L-glutamate-5-semialdehyde:NADP+ 5-oxidoreductase (phosphrylating) (EC 1.2.1.38), encoded by PSYC_RS07780.
- FAD + trans-4-Hydroxy-L-proline ⇌ FADH2 + 3-Hydroxy-L-1-pyrroline-5-carboxylate in the cytosol. trans-4-Hydroxy-L-proline:(acceptor) oxidoreductase (EC 1.5.-.-), encoded by PSYC_RS06485 and PSYC_RS06480.
- H2O + NADP + 4-Aminobutanal → NADPH + 2 H+ + GABA in the cytosol. 4-Aminobutyraldehyde:NAD+ oxidoreductase (EC 1.2.1.3), encoded by PSYC_RS06710 and PSYC_RS07000 and PSYC_RS08365.
- H2O + NAD + 4-Aminobutanal → NADH + 2 H+ + GABA in the cytosol. 4-aminobutanal:NAD+ 1-oxidoreductase (EC 1.2.1.-, 1.2.1.19, 1.2.1.3), encoded by PSYC_RS06710 and PSYC_RS07000 and PSYC_RS08365.
- H2O + 3 H+ + Allophanate → 2 CO2 + 2 NH3 in the cytosol. Urea-1-carboxylate amidohydrolase (EC 3.5.1.54), encoded by PSYC_RS05725 and PSYC_RS05720.

Genes: PSYC_RS07790, PSYC_RS06235, PSYC_RS10825, PSYC_RS07210, PSYC_RS06485, PSYC_RS06480, PSYC_RS05515, PSYC_RS03045, PSYC_RS00835, PSYC_RS09155, PSYC_RS06710, PSYC_RS07000, PSYC_RS08365, PSYC_RS01520, PSYC_RS07780, PSYC_RS05725, PSYC_RS05720, PSYC_RS04970

Subsystem: Arginine and proline metabolism